isoleucinedegradationII in an organism or community that the file does not name
Subsystem of PlantCoreMetabolism v1.3.0 (NAMlab/PlantEd), a genome-scale metabolic model of an organism or community that the file does not name. It holds 6 reactions.

- ILE + 2-KETOGLUTARATE <-> GLT + 2-KETO-3-METHYL-VALERATE in the plastid. BRANCHED-CHAINAMINOTRANSFERILEU-RXN:Branched-chain amino acid aminotransferase (EC 2.6.1.42), no gene assigned.
- 2-KETOGLUTARATE + ILE <-> GLT + 2-KETO-3-METHYL-VALERATE in the mitochondrion. BRANCHED-CHAINAMINOTRANSFERILEU-RXN:Branched-chain amino acid aminotransferase (EC 2.6.1.42), no gene assigned.
- ILE + 2-KETOGLUTARATE <-> GLT + 2-KETO-3-METHYL-VALERATE in the plastid. BRANCHED-CHAINAMINOTRANSFERILEU-RXN:Branched-chain amino acid aminotransferase (EC 2.6.1.42), no gene assigned.
- ILE + 2-KETOGLUTARATE <-> GLT + 2-KETO-3-METHYL-VALERATE in the mitochondrion. BRANCHED-CHAINAMINOTRANSFERILEU-RXN:Branched-chain amino acid aminotransferase (EC 2.6.1.42), no gene assigned.
- ILE + 2-KETOGLUTARATE <-> GLT + 2-KETO-3-METHYL-VALERATE in the plastid. BRANCHED-CHAINAMINOTRANSFERILEU-RXN:Branched-chain amino acid aminotransferase (EC 2.6.1.42), no gene assigned.
- ILE + 2-KETOGLUTARATE <-> GLT + 2-KETO-3-METHYL-VALERATE in the mitochondrion. BRANCHED-CHAINAMINOTRANSFERILEU-RXN:Branched-chain amino acid aminotransferase (EC 2.6.1.42), no gene assigned.